Glycolysis/gluconeogenesis in Staphylococcus aureus M0029
Subsystem of AGORA2 Staphylococcus aureus M0029, a genome-scale metabolic model of Staphylococcus aureus M0029, version 2.01. It holds 33 reactions and 33 genes.

1. 6-phospho-beta-glucosidase (6PHBG), EC 3.2.1.86
   H2O + Salicin 6-phosphate => 2-(Hydroxymethyl)phenol + D-Glucose 6-phosphate  (cytosol)
   Genes: SWE_RS16485

2. alpha-D-Glucose 6-phosphate ketol-isomerase (G6PI), EC 5.3.1.9
   D-Glucose 6-phosphate <=> beta-D-glucose 6-phosphate  (cytosol)
   Genes: SWE_RS06235

3. beta-D-Glucose 6-phosphate ketol-isomerase (G6PI3), EC 5.3.1.9
   beta-D-glucose 6-phosphate <=> D-Fructose 6-phosphate  (cytosol)
   Genes: SWE_RS06235

4. Phosphofructokinase (PFK), EC 2.7.1.11
   ATP + D-Fructose 6-phosphate => ADP + D-Fructose 1,6-bisphosphate + H+  (cytosol)
   Genes: 1157005.3.1150_22.peg

5. Fructose-Bisphosphate Aldolase (FBA), EC 4.1.2.13
   D-Fructose 1,6-bisphosphate <=> Dihydroxyacetone phosphate + Glyceraldehyde 3-phosphate  (cytosol)
   Genes: 1157005.3.1556_5.peg or 1157005.3.2091_4.peg

6. Triose-Phosphate Isomerase (TPI), EC 5.3.1.1
   Dihydroxyacetone phosphate <=> Glyceraldehyde 3-phosphate  (cytosol)
   Genes: 1157005.3.256_45.peg

7. Glyceraldehyde-3-Phosphate Dehydrogenase (GAPD), EC 1.2.1.12, 1.2.1.59
   Glyceraldehyde 3-phosphate + NAD+ + phosphate <=> 3-Phospho-D-glyceroyl phosphate + H+ + NADH  (cytosol)

8. Acylphosphatase (ACYP), EC 3.6.1.7
   3-Phospho-D-glyceroyl phosphate + H2O => 3-Phospho-D-glycerate + H+ + phosphate  (cytosol)
   Genes: SWE_RS08410

9. Phosphoglycerate Kinase (PGK), EC 2.7.2.3
   3-Phospho-D-glycerate + ATP <=> 3-Phospho-D-glyceroyl phosphate + ADP  (cytosol)
   Genes: 1157005.3.255_30.peg

10. D-Glyceraldehyde-3-phosphate:NADP+ oxidoreductase(phosphorylating) (GAPD_NADP), EC 1.2.1.13, 1.2.1.59
   Glyceraldehyde 3-phosphate + NADP+ + phosphate <=> 3-Phospho-D-glyceroyl phosphate + H+ + NADPH  (cytosol)
   Genes: 1157005.3.1139_15.peg or 1157005.3.1370_12.peg

11. Phosphoglycerate Mutase (PGM), EC 5.4.2.1, 5.4.2.11, 5.4.2.12
   D-Glycerate 2-phosphate <=> 3-Phospho-D-glycerate  (cytosol)
   Genes: 1157005.3.1906_33.peg or 1157005.3.257_34.peg

12. Fructose-Bisphosphatase (FBP), EC 3.1.3.11
   D-Fructose 1,6-bisphosphate + H2O => D-Fructose 6-phosphate + phosphate  (cytosol)
   Genes: 1157005.3.2000_9.peg

13. Glucose-6-Phosphate Isomerase (PGI), EC 5.3.1.9
   D-Glucose 6-phosphate <=> D-Fructose 6-phosphate  (cytosol)
   Genes: 1157005.3.416_27.peg

14. Phosphoglucomutase (PGMT), EC 5.4.2.2, 5.4.2.5, 5.4.2.8
   D-Glucose 1-phosphate <=> D-Glucose 6-phosphate  (cytosol)

15. Salicin 6 phosphate glucohydrolase (6PHBG2), EC 3.2.1.86
   H2O + Salicin 6-phosphate => 2-(Hydroxymethyl)phenol + beta-D-glucose 6-phosphate  (cytosol)
   Genes: SWE_RS16485

16. Arbutin 6-phosphate glucohydrolase (AB6PGH), EC 3.2.1.86
   Arbutin 6-phosphate + H2O => D-Glucose 6-phosphate + Hydroquinone  (cytosol)
   Genes: SWE_RS16485

17. Arbutin 6-phosphate glucohydrolase (AB6PGH2), EC 3.2.1.86
   Arbutin 6-phosphate + H2O => beta-D-glucose 6-phosphate + Hydroquinone  (cytosol)
   Genes: SWE_RS16485

18. alcohol dehydrogenase (ethanol) (ALCD2x), EC 1.1.1.1, 1.1.1.71
   Ethanol + NAD+ <=> Acetaldehyde + H+ + NADH  (cytosol)
   Genes: SWE_RS04585 or SWE_RS15905

19. Aldehyde Dehydrogenase (Acetaldehyde, NAD) (ALDD2x), EC 1.2.1.3, 1.2.1.5
   Acetaldehyde + H2O + NAD+ => Acetate + 2 H+ + NADH  (cytosol)
   Genes: SWE_RS11985 or SWE_RS11090

20. Acetyl Coenzyme A Synthetase (ACS), EC 6.2.1.1
   Acetate + ATP + CoA => Acetyl-CoA + AMP + Diphosphate  (cytosol)
   Genes: SWE_RS09985

21. pyruvate dehydrogenase (dihydrolipoamide) reversible (PDHbr), EC 2.3.1.12
   S-Acetyldihydrolipoamide + CoA <=> Acetyl-CoA + dihydrolipoamide  (cytosol)
   Genes: SWE_RS06875

22. pyruvate dehydrogenase (dihydrolipoamide dehydrogenase) (PDHc), EC 1.8.1.4
   dihydrolipoamide + NAD+ => H+ + lipoamide + NADH  (cytosol)
   Genes: SWE_RS08960 or SWE_RS06880 or SWE_RS04530

23. Thiamin diphosphate carboxylase (THMPPC)
   Acetaldehyde + Thiamine diphosphate <=> Hydroxy ethyl Thiamin diphosphate  (cytosol)
   Genes: SWE_RS16100

24. aldehyde dehydrogenase D glyceraldehyde NAD (ALDD8x)
   D-Glyceraldehyde + H2O + NAD+ => D-glycerate + 2 H+ + NADH  (cytosol)
   Genes: SWE_RS11090 or SWE_RS11985

25. 6-phospho-beta-glucosidase (BGLA1), EC 3.2.1.86
   6-Phospho-beta-D-glucosyl-(1,4)-D-glucose + H2O => D-Glucose 6-phosphate + D-glucose  (cytosol)
   Genes: SWE_RS16485

26. aldose 1-epimerase (glucose), reversible (GALM1r), EC 5.1.3.3
   beta D-glucose <=> D-glucose  (cytosol)
   Genes: SWE_RS13380

27. Hexokinase (D-Glucose:ATP) (HEX1), EC 2.7.1.1, 2.7.1.2
   ATP + D-glucose => ADP + D-Glucose 6-phosphate + H+  (cytosol)
   Genes: SWE_RS09100

28. Enolase (ENO), EC 4.2.1.11
   D-Glycerate 2-phosphate <=> H2O + Phosphoenolpyruvate  (cytosol)
   Genes: 1157005.3.258_3.peg

29. Pyruvate Kinase (PYK), EC 2.7.1.40
   ADP + H+ + Phosphoenolpyruvate => ATP + Pyruvate  (cytosol)
   Genes: 1157005.3.1149_36.peg

30. L-Lactate Dehydrogenase (LDH_L), EC 1.1.1.27
   L-lactate + NAD+ <=> H+ + NADH + Pyruvate  (cytosol)
   Genes: SWE_RS14675 or SWE_RS16360

31. fructose-1-phosphate kinase (FRUK), EC 2.7.1.56
   ATP + D-Fructose 1-phosphate => ADP + D-Fructose 1,6-bisphosphate + H+  (cytosol)
   Genes: SWE_RS05045 and SWE_RS12690

32. ATPD-glucose 6-phosphotransferase (HEXb), EC 2.7.1.1
   ATP + beta D-glucose => ADP + beta-D-glucose 6-phosphate + H+  (cytosol)
   Genes: SWE_RS09100

33. Phosphofructokinase (PFK_2), EC 2.7.1.11
   ATP + D-Tagatose 6-phosphate => ADP + H+ + D-Tagatose 1,6-biphosphate  (cytosol)
   Genes: (SWE_RS05045 and SWE_RS12690) or SWE_RS09815

Genes: SWE_RS16485, SWE_RS09985, SWE_RS08410, SWE_RS04585, SWE_RS15905, SWE_RS11985, SWE_RS11090, 1157005.3.258_3.peg, 1157005.3.1556_5.peg, 1157005.3.2091_4.peg, 1157005.3.2000_9.peg, SWE_RS05045, SWE_RS12690, SWE_RS06235, SWE_RS13380, 1157005.3.1139_15.peg, 1157005.3.1370_12.peg, SWE_RS09100, SWE_RS14675, SWE_RS16360, SWE_RS06875, SWE_RS08960, SWE_RS06880, SWE_RS04530, 1157005.3.1150_22.peg, SWE_RS09815, 1157005.3.416_27.peg, 1157005.3.255_30.peg, 1157005.3.1906_33.peg, 1157005.3.257_34.peg, 1157005.3.1149_36.peg, SWE_RS16100, 1157005.3.256_45.peg